blankName (bioengtaltech/eciYali5-GEM): Nitrogen metabolism
Organism: Yarrowia lipolytica CLIB122
5 reactions.

1. bicarbonate formation
   H2O + CO2 -> bicarbonate + H+_p+1  (mitochondrion)

2. bicarbonate formation (reversible)
   bicarbonate [mitochondrion] + H+_p+1 [mitochondrion] + 0.780944 prot_standard [cytoplasm] -> H2O [mitochondrion] + CO2 [mitochondrion]

3. bicarbonate formation
   H2O + CO2 -> H+_p+1 + bicarbonate  (cytoplasm)

4. bicarbonate formation (reversible)
   H+_p+1 + bicarbonate + 0.780944 prot_standard -> H2O + CO2  (cytoplasm)

5. bicarbonate formation
   CO2 + H2O -> bicarbonate + H+_p+1  (extracellular) Closed in the default model.